bigg_iLJ478-sbml3 (dengxiao01/model_contorl): Membrane Lipid Metabolism
Organism: Thermotoga maritima MSB8
4 reactions and 4 genes.
The model file names no subsystems; reactions are grouped by the subsystem or pathway that their identifiers have in BiGG, VMH, KEGG or MetaCyc, so a group may be only a fragment of its pathway.

reaction | equation | compartment | EC | gene rule | PMID
mnxr190515c3 | acetyl-CoA + ATP + hydrogencarbonate => malonyl-CoA + H(+) + ADP + phosphate | cytoplasm | 6.4.1.2 | TM_0716 and TM_0717 | -
mnxr145554c3 | malonyl-CoA + sulfaniumyl group <=> CoA + carboxyacetyl-[acyl-carrier protein] | cytoplasm | 2.3.1.-, 2.3.1.0, 2.3.1.39, 2.3.1.85, 2.3.1.86 | TM_0798 | -
mnxr145324c3 | Acetyl-[pcp] + carboxyacetyl-[acyl-carrier protein] => CO2 + acetoacetyl-[acp] + sulfaniumyl group | cytoplasm | 2.3.1.-, 2.3.1.179, 2.3.1.180, 2.3.1.41, 2.3.1.85, 2.3.1.86 | TM_0802 | -
mnxr152846c3 | acetyl-CoA + sulfaniumyl group => CoA + Acetyl-[pcp] | cytoplasm | 2.3.1.-, 2.3.1.179, 2.3.1.180, 2.3.1.38, 2.3.1.41, 2.3.1.85, 2.3.1.86 | TM_0802 | -

Genes: TM_0802, TM_0798, TM_0716, TM_0717